One subsystem of AGORA2 Pseudomonas monteilii QM, a genome-scale metabolic model of Pseudomonas monteilii QM, version 2.01: 14 reactions and 9 genes.
Reactions are grouped by the subsystem they have in other AGORA2 strains.

1. 1-deoxy-D-xylulose 5-phosphate synthase, EC 4.1.3.37
   Glyceraldehyde 3-phosphate + H+ + Pyruvate → CO2 + 1-deoxy-D-xylulose 5-phosphate  (cytoplasm)
   Genes: 1123524.3.peg.4668

2. 1-deoxy-D-xylulose reductoisomerase, reversible, EC 1.1.1.267
   1-deoxy-D-xylulose 5-phosphate + H+ + NADPH ⇌ 2-C-methyl-D-erythritol 4-phosphate + NADP+  (cytoplasm)
   Genes: g.24403.CDS.2449

3. 2-C-methyl-D-erythritol 4-phosphate cytidylyltransferase, EC 2.7.7.60
   2-C-methyl-D-erythritol 4-phosphate + CTP + H+ → 4-(cytidine 5-diphospho)-2-C-methyl-D-erythritol + Diphosphate  (cytoplasm)
   Genes: g.24403.CDS.1557

4. 4-(cytidine 5-diphospho)-2-C-methyl-D-erythritol kinase, EC 2.7.1.148
   4-(cytidine 5-diphospho)-2-C-methyl-D-erythritol + ATP → 2-phospho-4-(cytidine 5-diphospho)-2-C-methyl-D-erythritol + ADP + H+  (cytoplasm)
   Genes: g.24403.CDS.2187

5. 2-C-methyl-D-erythritol 2,4-cyclodiphosphate synthase, EC 4.6.1.12
   2-phospho-4-(cytidine 5-diphospho)-2-C-methyl-D-erythritol → 2-C-methyl-D-erythritol 2,4-cyclodiphosphate + CMP  (cytoplasm)
   Genes: g.24403.CDS.1330

6. 2C-methyl-D-erythritol 2,4 cyclodiphosphate dehydratase, EC 1.17.7.1
   2-C-methyl-D-erythritol 2,4-cyclodiphosphate + NADH → 1-hydroxy-2-methyl-2-(E)-butenyl 4-diphosphate + H2O + NAD+  (cytoplasm)
   Genes: g.24403.CDS.2932

7. 1-hydroxy-2-methyl-2-(E)-butenyl 4-diphosphate reductase (dmpp), EC 1.17.1.2
   1-hydroxy-2-methyl-2-(E)-butenyl 4-diphosphate + H+ + NADH → Dimethylallyl diphosphate + H2O + NAD+  (cytoplasm)
   Genes: g.24403.CDS.2639

8. 4-hydroxy-3-methylbut-2-enyl diphosphate reductase (NADP), reversible, EC 1.17.1.2
   1-hydroxy-2-methyl-2-(E)-butenyl 4-diphosphate + H+ + NADPH ⇌ Dimethylallyl diphosphate + H2O + NADP+  (cytoplasm)
   Genes: g.24403.CDS.2639

9. 1-hydroxy-2-methyl-2-(E)-butenyl 4-diphosphate reductase (ipdp), EC 1.17.1.2
   1-hydroxy-2-methyl-2-(E)-butenyl 4-diphosphate + H+ + NADH → H2O + Isopentenyl diphosphate + NAD+  (cytoplasm)
   Genes: g.24403.CDS.2639

10. geranylgeranyltranstransferase, EC 2.5.1.81
   2-trans,6-trans,10-trans-geranylgeranyl diphosphate(3-) + Isopentenyl diphosphate → all-trans-Pentaprenyl diphosphate + Diphosphate  (cytoplasm)
   Genes: g.24403.CDS.4025 or g.24403.CDS.2822

11. trans-pentaprenyltranstransferase, EC 2.5.1.90
   Isopentenyl diphosphate + all-trans-Pentaprenyl diphosphate → all-trans-Hexaprenyl diphosphate + Diphosphate  (cytoplasm)
   Genes: g.24403.CDS.2822 or g.24403.CDS.4025

12. trans-hexaprenyltranstransferase, EC 2.5.1.30
   all-trans-Hexaprenyl diphosphate + Isopentenyl diphosphate → all-trans-Heptaprenyl diphosphate + Diphosphate  (cytoplasm)
   Genes: g.24403.CDS.2822 or g.24403.CDS.4025

13. all-trans-Heptaprenyltransferase, EC 2.5.1.90
   all-trans-Heptaprenyl diphosphate + Isopentenyl diphosphate → all-trans-Octaprenyl diphosphate + Diphosphate  (cytoplasm)
   Genes: g.24403.CDS.4025 or g.24403.CDS.2822

14. isopentenyl-diphosphateNAD(P)+ oxidoreductase, EC 1.17.1.2
   1-hydroxy-2-methyl-2-(E)-butenyl 4-diphosphate + H+ + NADPH → H2O + Isopentenyl diphosphate + NADP+  (cytoplasm)
   Genes: g.24403.CDS.2639

Subsystem: Terpenoid backbone biosynthesis